AGORA2 Staphylococcus aureus subsp aureus CIG1612: Reactions with no subsystem
Organism: Staphylococcus aureus subsp aureus CIG1612
15 reactions and 21 genes.

reaction | equation | compartment | EC | gene rule | PMID
ATP synthase (four protons for one ATP) | ADP [cytosol] + 4 proton [extracellular space] + hydrogenphosphate [cytosol] → ATP [cytosol] + Water [cytosol] + 3 proton [cytosol] | several | 3.6.3.14 | unknown gene and DH51_RS17945 and DH51_RS17950 and DH51_RS17960 and unknown gene and DH51_RS17955 and unknown genes and DH51_RS17965 | -
cytochrome oxidase bd (ubiquinol-8: 2 protons) | 2 proton [cytosol] + 0.5 O2 [cytosol] + Ubiquinol-8 [cytosol] → Water [cytosol] + 2 proton [extracellular space] + Ubiquinone-8 [cytosol] | several | 1.10.3.14 | 931448.3.1601.peg or 931448.3.1602_19.peg | -
hydrogenase (ubiquinone-8: 2 protons) | Hydrogen [cytosol] + 2 proton [cytosol] + Ubiquinone-8 [cytosol] → 2 proton [extracellular space] + Ubiquinol-8 [cytosol] | several | 1.12.99.6 | unknown genes and DH51_RS12075 and unknown gene | -
NADH dehydrogenase (ubiquinone-8 ) | proton + Nicotinamide adenine dinucleotide - reduced + Ubiquinone-8 → Nicotinamide adenine dinucleotide + Ubiquinol-8 | cytosol | 1.6.5.3 | (DH51_RS11335 or DH51_RS11350) or DH51_RS08985 | -
Nitrate reductase (Ubiquinol-8) | 2 proton [cytosol] + Nitrate [cytosol] + Ubiquinol-8 [cytosol] → Water [cytosol] + 2 proton [extracellular space] + Nitrite [cytosol] + Ubiquinone-8 [cytosol] | several | 1.7.99.4 | 931448.3.232_3.peg or 931448.3.233_4.peg or 931448.3.234_2.peg or 931448.3.235_1.peg | -
nitrite Reductase (NADH) | 5 proton + 3 Nicotinamide adenine dinucleotide - reduced + Nitrite → 2 Water + 3 Nicotinamide adenine dinucleotide + Ammonium | cytosol | 1.7.1.15 | 931448.3.237_52.peg or 931448.3.238_49.peg | -
Nitrite reductase (NADP) | 5 proton + 3 Nicotinamide adenine dinucleotide phosphate - reduced + Nitrite → 2 Water + 3 Nicotinamide adenine dinucleotide phosphate + Ammonium | cytosol | 1.7.1.4 | 931448.3.237_52.peg or 931448.3.238_49.peg | -
Cytochrome oxidase, proton pump (Menaquinol) | 4 proton [cytosol] + Menaquinol 8 [cytosol] + 0.5 O2 [cytosol] → Water [cytosol] + 4 proton [extracellular space] + Menaquinone 8 [cytosol] | several | 1.10.3.12 | 931448.3.1574_10.peg or 931448.3.1575_9.peg or 931448.3.1576_11.peg or 931448.3.1577_12.peg | -
NADH dehydrogenase (menaquinone-8 & 0 protons) | proton + Menaquinone 8 + Nicotinamide adenine dinucleotide - reduced → Menaquinol 8 + Nicotinamide adenine dinucleotide | cytosol | 1.6.5.3 | (DH51_RS11335 or DH51_RS11350) or DH51_RS08985 | -
cytochrome oxidase bd (menaquinol-8: 2 protons) | 2 proton [cytosol] + Menaquinol 8 [cytosol] + 0.5 O2 [cytosol] → Water [cytosol] + 2 proton [extracellular space] + Menaquinone 8 [cytosol] | several | 1.10.3.12 | 931448.3.1601.peg or 931448.3.1602_19.peg | -
bio1 | 0.0079397 10-Formyltetrahydrofolate + 0.0079397 2-Demethylmenaquinone 8 + 0.0079397 5-Methyltetrahydrofolate + 0.0079397 acyl carrier protein + 0.0018061 Peptidoglycan polymer (n subunits) + 0.0079397 Adenosylcobalamin + 0.0018061 Anteisoheptadecanoyllipoteichoic acid (n=24), linked, unsubstituted + 0.0018061 Anteisoheptadecanoyllipoteichoic acid (n=24), linked, N-acetyl-D-glucosamine + 0.0018061 Anteisoheptadecanoyllipoteichoic acid (n=24), linked, D-alanine substituted + 0.0018061 Anteisoheptadecanoyllipoteichoic acid (n=24), linked, glucose substituted + 0.26756 L-alanine + 0.0079397 S-Adenosyl-L-methionine + 0.1934 L-arginine + 0.14833 L-asparagine + 0.14833 L-aspartate + 41.2914 ATP + 0.0079397 calcium(2+) + 0.0079397 Chloride + 0.0085871 cardiolipin (tetraoctadecanoyl, n-C18:0) + 0.0085871 cardiolipin (14-methyl-hexadecanoyl, anteiso-C17) + 0.0085871 cardiolipin (15-methyl-hexadecanoyl, iso-C17) + 0.0079397 Coenzyme A + 0.0079397 Co2+ + 0.026124 CTP + 0.0079397 Cu2+ + 0.056954 L-cysteine + 0.018062 dATP + 0.008816 dCTP + 0.008816 dGTP + DNA replication + 0.018062 dTTP + 0.0079397 Flavin adenine dinucleotide oxidized + 0.0079397 Fe2+ + 0.0079397 Fe3+ + 0.261 L-glutamine + 0.261 L-glutamate + 0.40933 Glycine + 0.0018061 glycerol teichoic acid (n=45), linked, unsubstituted + 0.0018061 glycerol teichoic acid (n=45), linked, D-ala substituted + 0.0018061 glycerol teichoic acid (n=45), linked, glucose substituted + 0.0079397 Reduced glutathione + 0.042403 GTP + 41.257 proton + 0.081948 L-histidine + 0.0018061 Isoheptadecanoyllipoteichoic acid (n=24), linked, unsubstituted + 0.0018061 Isoheptadecanoyllipoteichoic acid (n=24), linked, N-acetyl-D-glucosamine + 0.0018061 Isoheptadecanoyllipoteichoic acid (n=24), linked, D-alanine substituted + 0.0018061 Isoheptadecanoyllipoteichoic acid (n=24), linked, glucose substituted + 0.27043 L-isoleucine + 0.0079397 potassium + 0.34746 L-leucine + 0.3237 L-lysine + 0.1135 L-methionine + 0.0079397 magnesium + 0.0079397 Mn2+ + 0.0079397 Menaquinone 8 + 0.0079397 Nicotinamide adenine dinucleotide + 0.0079397 Nicotinamide adenine dinucleotide phosphate + 0.0085871 phosphatidylethanolamine (dioctadecanoyl, n-C18:0) + 0.0085871 Phosphatidylethanolamine (14-methyl-hexadecanoyl, anteiso-C17) + 0.0085871 Phosphatidylethanolamine (15-methyl-hexadecanoyl, iso-C17) + 0.0085871 Phosphatidylglycerol (dioctadecanoyl, n-C18:0) + 0.0085871 Phosphatidylglycerol (14-methyl-hexadecanoyl, anteiso-C17) + 0.0085871 Phosphatidylglycerol (15-methyl-hexadecanoyl, iso-C17) + 0.17619 L-phenylalanine + 0.0079397 Protoheme + 0.16103 L-proline + Protein biosynthesis + 0.0079397 Putrescine + 0.0079397 Pyridoxal 5-phosphate + 0.0079397 Ubiquinone-8 + 0.0079397 Riboflavin + RNA transcription + 0.21675 L-serine + 0.0079397 Siroheme + 0.0079397 sulfate + 0.0079397 Spermidine + 0.0018061 Stearoyllipoteichoic acid (n=24), linked, unsubstituted + 0.0018061 Stearoyllipoteichoic acid (n=24), linked, N-acetyl-D-glucosamine + 0.0018061 Stearoyllipoteichoic acid (n=24), linked, D-alanine substituted + 0.0018061 Stearoyllipoteichoic acid (n=24), linked, glucose substituted + 0.0018061 minor teichoic acid (acetylgalactosamine glucose phosphate, n=30) + 0.001806 teichuronic acid (GlcA + GalNac, 45 repeating unit) + 0.0079397 5,6,7,8-Tetrahydrofolate + 0.0079397 Thiamine diphosphate + 0.18684 L-threonine + 0.054496 L-tryptophan + 0.11104 L-tyrosine + 0.0018061 Undecaprenyl diphosphate + 0.001806 UDP-D-glucuronate + 0.028225 UTP + 0.30772 L-valine + 0.0079397 Zinc → 0.0072242 Peptidoglycan polymer (n-1 subunits) + 41.257 ADP + 0.0079397 apoprotein + Produced biomass + 0.0079397 Cobinamide + 0.0079397 5,6-Dimethylbenzimidazole + 45.354 Water + 41.2491 hydrogenphosphate + 0.1849 Diphosphate | cytosol | - | - | -
Nitrate reductase (Menaquinol-8) | 2 proton [cytosol] + Menaquinol 8 [cytosol] + Nitrate [cytosol] → Water [cytosol] + 2 proton [extracellular space] + Menaquinone 8 [cytosol] + Nitrite [cytosol] | several | 1.7.99.4 | 931448.3.232_3.peg or 931448.3.233_4.peg or 931448.3.234_2.peg or 931448.3.235_1.peg | -
Trimethylamine N-oxide reductase (menaquinol 8) | proton + Menaquinol 8 + Trimethylamine N-oxide → Water + Menaquinone 8 + trimethylamine | cytosol | 1.6.6.9 | - | -
NADH dehydrogenase (demethylmenaquinone-8 & 0 protons) | 2-Demethylmenaquinone 8 + proton + Nicotinamide adenine dinucleotide - reduced → 2-Demethylmenaquinol 8 + Nicotinamide adenine dinucleotide | cytosol | 1.6.5.3 | (DH51_RS11350 or DH51_RS11335) or DH51_RS08985 | -
Trimethylamine N-oxide reductase (demethylmenaquinol 8) | 2-Demethylmenaquinol 8 + proton + Trimethylamine N-oxide → 2-Demethylmenaquinone 8 + Water + trimethylamine | cytosol | 1.6.6.9 | - | -

Genes: DH51_RS17945, DH51_RS17950, DH51_RS17960, DH51_RS17955, DH51_RS17965, 931448.3.1574_10.peg, 931448.3.1575_9.peg, 931448.3.1576_11.peg, 931448.3.1577_12.peg, 931448.3.1601.peg, 931448.3.1602_19.peg, DH51_RS12075, DH51_RS11335, DH51_RS11350, DH51_RS08985, 931448.3.232_3.peg, 931448.3.233_4.peg, 931448.3.234_2.peg, 931448.3.235_1.peg, 931448.3.237_52.peg, 931448.3.238_49.peg